Valine, leucine, and isoleucine metabolism in Lachnoclostridium nov ERR1022430
Subsystem of AGORA2 Lachnoclostridium nov ERR1022430, a genome-scale metabolic model of Lachnoclostridium nov ERR1022430, version 2.01. It holds 21 reactions and 20 genes.
Reactions are grouped by the subsystem they have in other AGORA2 strains.

reaction | equation | compartment | EC | gene rule | PMID
23DHMPO: (R)-2,3-Dihydroxy-3-methylpentanoate:NADP+ oxidoreductase | (R)-2,3-Dihydroxy-3-methylpentanoate + Nicotinamide adenine dinucleotide phosphate ⇌ (R)-3-Hydroxy-3-methyl-2-oxopentanoate + proton + Nicotinamide adenine dinucleotide phosphate - reduced | cytoplasm | 1.1.1.86 | ERR1022430.contigs.RAST.CDS.1047 | -
2AHBUTI: (S)-2-Aceto-2-hydroxybutanoate isomerase | (S)-2-Aceto-2-hydroxybutanoate ⇌ (R)-3-Hydroxy-3-methyl-2-oxopentanoate | cytoplasm | 1.1.1.86, 5.4.99.3 | ERR1022430.contigs.RAST.CDS.1047 | -
ACOADH2: acyl-CoA dehydrogenase (Isobutiryl-CoA) | 2 isobutyryl-CoA(4-) + O2 → 2 2-Methylprop-2-enoyl-CoA + 2 Water | cytoplasm | 1.3.8.1 | ERR1022430.contigs.RAST.CDS.2244 or ERR1022430.contigs.RAST.CDS.2246 | -
DHAD1: dihydroxy-acid dehydratase (2,3-dihydroxy-3-methylbutanoate) | (R)-2,3-Dihydroxy-3-methylbutanoate → 3-methyl-2-oxobutanoate + Water | cytoplasm | 4.2.1.9 | ERR1022430.contigs.RAST.CDS.3021 or ERR1022430.contigs.RAST.CDS.4450 or ERR1022430.contigs.RAST.CDS.2617 | -
3MOBS: 3-methyl-2-oxobutanoate synthase | 3-Carboxy-3-hydroxy-4-methylpentanoate + Coenzyme A + proton ⇌ 3-methyl-2-oxobutanoate + Acetyl-CoA + Water | cytoplasm | 2.3.3.13, 4.1.3.12 | ERR1022430.contigs.RAST.CDS.86 | -
VALTA: Valine Transaminase | 2-Oxoglutarate + L-valine ⇌ 3-methyl-2-oxobutanoate + L-glutamate | cytoplasm | 2.6.1.42, 2.6.1.6 | ERR1022430.contigs.RAST.CDS.3180 | -
ILETA: Isoleucine Transaminase | 2-Oxoglutarate + L-isoleucine ⇌ 3-methyl-2-oxopentanoate + L-glutamate | cytoplasm | 2.6.1.42 | ERR1022430.contigs.RAST.CDS.3180 | -
OIVD3: 2-oxoisovalerate dehydrogenase (acylating; 3-methyl-2-oxopentanoate) | 3-methyl-2-oxopentanoate + Coenzyme A + Nicotinamide adenine dinucleotide → 2-methylbutanoyl-CoA(4-) + Carbon dioxide + Nicotinamide adenine dinucleotide - reduced | cytoplasm | 1.2.1.25 | - | -
ACOAD20: (S)-2-methylbutanoyl-CoA:oxygen 2,3-oxidoreductase | 2 2-methylbutanoyl-CoA(4-) + O2 → 2 2-methylcrotonoyl-CoA(4-) + 2 Water | cytoplasm | 1.3.8.1 | ERR1022430.contigs.RAST.CDS.2246 or ERR1022430.contigs.RAST.CDS.2244 | -
LEUTA: Leucine Transaminase | 2-Oxoglutarate + L-leucine ⇌ 4-methyl-2-oxopentanoate + L-glutamate | cytoplasm | 2.6.1.42, 2.6.1.6, 2.6.1.67 | ERR1022430.contigs.RAST.CDS.3180 | -
OIVD1r: 2-oxoisovalerate dehydrogenase (acylating; 4-methyl-2-oxopentaoate) | 4-methyl-2-oxopentanoate + Coenzyme A + Nicotinamide adenine dinucleotide ⇌ Carbon dioxide + Isovaleryl-CoA + Nicotinamide adenine dinucleotide - reduced | cytoplasm | 1.2.1.25 | - | -
DHAD2: Dihydroxy-acid dehydratase (2,3-dihydroxy-3-methylpentanoate) | (R)-2,3-Dihydroxy-3-methylpentanoate → 3-methyl-2-oxopentanoate + Water | cytoplasm | 4.2.1.9 | ERR1022430.contigs.RAST.CDS.2617 or ERR1022430.contigs.RAST.CDS.4450 or ERR1022430.contigs.RAST.CDS.3021 | -
IPMDr: 3-isopropylmalate dehydrogenase (EC 1.1.1.85) | 3-Carboxy-2-hydroxy-4-methylpentanoate + Nicotinamide adenine dinucleotide ⇌ 3-Carboxy-4-methyl-2-oxopentanoate + proton + Nicotinamide adenine dinucleotide - reduced | cytoplasm | 1.1.1.85 | ERR1022430.contigs.RAST.CDS.2616 | -
IPPMIa: 3-isopropylmalate dehydratase | 3-Carboxy-2-hydroxy-4-methylpentanoate ⇌ 2-Isopropylmaleate + Water | cytoplasm | 4.2.1.33 | ERR1022430.contigs.RAST.CDS.1043 or ERR1022430.contigs.RAST.CDS.1725 or ERR1022430.contigs.RAST.CDS.1720 or ERR1022430.contigs.RAST.CDS.1721 or ERR1022430.contigs.RAST.CDS.1044 or ERR1022430.contigs.RAST.CDS.1722 or ERR1022430.contigs.RAST.CDS.1726 or ((ERR1022430.contigs.RAST.CDS.1044 or ERR1022430.contigs.RAST.CDS.1722 or ERR1022430.contigs.RAST.CDS.1726) and (ERR1022430.contigs.RAST.CDS.1720 or ERR1022430.contigs.RAST.CDS.1721 or ERR1022430.contigs.RAST.CDS.1725 or ERR1022430.contigs.RAST.CDS.1043)) | -
IPPMIb: 2-isopropylmalate hydratase | 2-Isopropylmaleate + Water ⇌ 3-Carboxy-3-hydroxy-4-methylpentanoate | cytoplasm | 4.2.1.33 | ERR1022430.contigs.RAST.CDS.1725 or ERR1022430.contigs.RAST.CDS.1043 or ERR1022430.contigs.RAST.CDS.1720 or ERR1022430.contigs.RAST.CDS.1721 or ERR1022430.contigs.RAST.CDS.1722 or ERR1022430.contigs.RAST.CDS.1044 or ERR1022430.contigs.RAST.CDS.1726 or ((ERR1022430.contigs.RAST.CDS.1044 or ERR1022430.contigs.RAST.CDS.1722 or ERR1022430.contigs.RAST.CDS.1726) and (ERR1022430.contigs.RAST.CDS.1043 or ERR1022430.contigs.RAST.CDS.1725 or ERR1022430.contigs.RAST.CDS.1721 or ERR1022430.contigs.RAST.CDS.1720)) | -
KARA1: ketol-acid reductoisomerase (2,3-dihydroxy-3-methylbutanoate) | (R)-2,3-Dihydroxy-3-methylbutanoate + Nicotinamide adenine dinucleotide phosphate ⇌ (S)-2-Acetolactate + proton + Nicotinamide adenine dinucleotide phosphate - reduced | cytoplasm | 1.1.1.86 | ERR1022430.contigs.RAST.CDS.1047 | -
ACLS_b: 2-Acetolactate pyruvate-lyase (carboxylating) | (S)-2-Acetolactate + Thiamine diphosphate ⇌ Hydroxy ethyl Thiamin diphosphate + Pyruvate | cytoplasm | 2.2.1.6 | (ERR1022430.contigs.RAST.CDS.2618 or ERR1022430.contigs.RAST.CDS.2771) and (ERR1022430.contigs.RAST.CDS.1048 or ERR1022430.contigs.RAST.CDS.2772) | -
ACHBPL: (S)-2-Aceto-2-hydroxybutanoate pyruvate-lyase (carboxylating) | 2-Oxobutanoate + Hydroxy ethyl Thiamin diphosphate ⇌ (S)-2-Aceto-2-hydroxybutanoate + Thiamine diphosphate | cytoplasm | 2.2.1.6 | (ERR1022430.contigs.RAST.CDS.1048 or ERR1022430.contigs.RAST.CDS.2772) and (ERR1022430.contigs.RAST.CDS.2771 or ERR1022430.contigs.RAST.CDS.2618) | -
ACLS_a: pyruvatethiamin diphosphate acetaldehydetransferase | proton + Pyruvate + Thiamine diphosphate → Carbon dioxide + Hydroxy ethyl Thiamin diphosphate | cytoplasm | 2.2.1.6 | (ERR1022430.contigs.RAST.CDS.2771 or ERR1022430.contigs.RAST.CDS.2618) and (ERR1022430.contigs.RAST.CDS.1048 or ERR1022430.contigs.RAST.CDS.2772) | -
ALACI: (S)-2-Acetolactate isomerase | (S)-2-Acetolactate ⇌ 2-Oxo-3-hydroxyisovalerate | cytoplasm | 5.4.99.3, 1.1.1.86 | ERR1022430.contigs.RAST.CDS.1047 | -
KARA3: ketol-acid reductoisomerase (2,3-dihydroxy-3-methylbutanoate) | (R)-2,3-Dihydroxy-3-methylbutanoate + Nicotinamide adenine dinucleotide phosphate ⇌ 2-Oxo-3-hydroxyisovalerate + proton + Nicotinamide adenine dinucleotide phosphate - reduced | cytoplasm | 1.1.1.86 | ERR1022430.contigs.RAST.CDS.1047 | -

Genes: ERR1022430.contigs.RAST.CDS.1047, ERR1022430.contigs.RAST.CDS.86, ERR1022430.contigs.RAST.CDS.1048, ERR1022430.contigs.RAST.CDS.2772, ERR1022430.contigs.RAST.CDS.2771, ERR1022430.contigs.RAST.CDS.2618, ERR1022430.contigs.RAST.CDS.2246, ERR1022430.contigs.RAST.CDS.2244, ERR1022430.contigs.RAST.CDS.3021, ERR1022430.contigs.RAST.CDS.4450, ERR1022430.contigs.RAST.CDS.2617, ERR1022430.contigs.RAST.CDS.3180, ERR1022430.contigs.RAST.CDS.2616, ERR1022430.contigs.RAST.CDS.1043, ERR1022430.contigs.RAST.CDS.1725, ERR1022430.contigs.RAST.CDS.1720, ERR1022430.contigs.RAST.CDS.1721, ERR1022430.contigs.RAST.CDS.1044, ERR1022430.contigs.RAST.CDS.1722, ERR1022430.contigs.RAST.CDS.1726